GCF_009874195.1 (pascalaldo/bigg_models_data): Tyrosine, Tryptophan, and Phenylalanine Metabolism
Organism: an organism or community that the file does not name
18 reactions and 24 genes.
The model file names no subsystems; reactions are grouped by the subsystem or pathway that their identifiers have in BiGG, VMH, KEGG or MetaCyc, so a group may be only a fragment of its pathway.

1. 3-deoxy-D-arabino-heptulosonate 7-phosphate synthetase (DDPA), EC 2.5.1.54
   D-Erythrose 4-phosphate + H2O + Phosphoenolpyruvate → 2-Dehydro-3-deoxy-D-arabino-heptonate 7-phosphate + Phosphate  (cytosol)
   Genes: CLOINNGCF_009874195_04815 or CLOINNGCF_009874195_14455
   Rhea 14717, 14718; KEGG R01826; MetaNetX MNXR97218

2. 3-dehydroquinate synthase (DHQS), EC 4.2.3.4
   2-Dehydro-3-deoxy-D-arabino-heptonate 7-phosphate → 3-Dehydroquinate + Phosphate  (cytosol)
   Genes: CLOINNGCF_009874195_14465
   Rhea 21968, 21969; KEGG R03083; MetaNetX MNXR97447

3. 3-dehydroquinate dehydratase, irreversible (DHQTi), EC 4.2.1.10
   3-Dehydroquinate → 3-Dehydroshikimate + H2O  (cytosol)
   Genes: CLOINNGCF_009874195_04770 or CLOINNGCF_009874195_16235 or CLOINNGCF_009874195_17095
   Rhea 21096, 21097; KEGG R03084; MetaNetX MNXR97449

4. Shikimate dehydrogenase (SHK3Dr), EC 1.1.1.25, 1.1.1.282
   3-Dehydroshikimate + H+ + NADPH ⇌ NADP+ + Shikimate  (cytosol)
   Genes: CLOINNGCF_009874195_04795 or CLOINNGCF_009874195_04810
   Rhea 17737, 17738; KEGG R02413; MetaNetX MNXR104378

5. Phenylalanine transaminase (PHETA1), EC 2.6.1.1, 2.6.1.5, 2.6.1.57, 2.6.1.9
   2-Oxoglutarate + L-Phenylalanine ⇌ L-Glutamate + Phenylpyruvate  (cytosol)
   Genes: CLOINNGCF_009874195_02135 or CLOINNGCF_009874195_02145 or CLOINNGCF_009874195_04070 or CLOINNGCF_009874195_15490
   Rhea 25152, 25153; KEGG R00694; MetaNetX MNXR126234

6. Tyrosine transaminase (TYRTA), EC 2.6.1.1, 2.6.1.5, 2.6.1.57, 2.6.1.9
   2-Oxoglutarate + L-Tyrosine ⇌ 3-(4-Hydroxyphenyl)pyruvate + L-Glutamate  (cytosol)
   Genes: CLOINNGCF_009874195_02135 or CLOINNGCF_009874195_02145 or CLOINNGCF_009874195_04070 or CLOINNGCF_009874195_15490
   Rhea 15093, 15094; KEGG R00734; MetaNetX MNXR105000

7. 3-phosphoshikimate 1-carboxyvinyltransferase (PSCVT), EC 2.5.1.19
   Phosphoenolpyruvate + Shikimate 5-phosphate ⇌ 5-O-(1-Carboxyvinyl)-3-phosphoshikimate + Phosphate  (cytosol)
   Genes: CLOINNGCF_009874195_14450
   Rhea 21256, 21257; KEGG R03460; MetaNetX MNXR103226

8. Chorismate synthase (CHORS), EC 4.2.3.5
   5-O-(1-Carboxyvinyl)-3-phosphoshikimate → Chorismate + Phosphate  (cytosol)
   Genes: CLOINNGCF_009874195_14460
   Rhea 21020, 21021; KEGG R01714; MetaNetX MNXR96709

9. Anthranilate synthase (ANS), EC 4.1.3.27
   Chorismate + L-Glutamine → Anthranilate + L-Glutamate + H+ + Pyruvate  (cytosol)
   Genes: CLOINNGCF_009874195_09940 or (CLOINNGCF_009874195_09935 and CLOINNGCF_009874195_09940)
   Rhea 21732, 21733; KEGG R00986; MetaNetX MNXR95843

10. Anthranilate phosphoribosyltransferase (ANPRT), EC 2.4.2.18
   Anthranilate + 5-Phospho-alpha-D-ribose 1-diphosphate → Diphosphate + N-(5-Phospho-D-ribosyl)anthranilate  (cytosol)
   Genes: CLOINNGCF_009874195_09940 or CLOINNGCF_009874195_09945
   Rhea 11768, 11769; KEGG R01073; MetaNetX MNXR95842

11. Phosphoribosylanthranilate isomerase (irreversible) (PRAIi), EC 5.3.1.24
   N-(5-Phospho-D-ribosyl)anthranilate → 1-(2-Carboxyphenylamino)-1-deoxy-D-ribulose 5-phosphate  (cytosol)
   Genes: CLOINNGCF_009874195_09955
   Rhea 21540, 21541; KEGG R03509; MetaNetX MNXR103156

12. Indole-3-glycerol-phosphate synthase (IGPS), EC 4.1.1.48
   1-(2-Carboxyphenylamino)-1-deoxy-D-ribulose 5-phosphate + H+ → C'-(3-Indolyl)-glycerol 3-phosphate + CO2 + H2O  (cytosol)
   Genes: CLOINNGCF_009874195_09950
   Rhea 23476, 23477; KEGG R03508; MetaNetX MNXR100814

13. Tryptophan synthase (indoleglycerol phosphate) (TRPS1), EC 4.2.1.20
   C'-(3-Indolyl)-glycerol 3-phosphate + L-Serine → Glyceraldehyde 3-phosphate + H2O + L-Tryptophan  (cytosol)
   Genes: CLOINNGCF_009874195_09960 or (CLOINNGCF_009874195_09960 and CLOINNGCF_009874195_09965)
   Rhea 10532, 10533; KEGG R02722; MetaNetX MNXR104343

14. Tryptophan synthase (indoleglycerol phosphate) (TRPS3), EC 4.1.2.8, 4.2.1.20
   C'-(3-Indolyl)-glycerol 3-phosphate → Glyceraldehyde 3-phosphate + Indole  (cytosol)
   Genes: CLOINNGCF_009874195_09960 or CLOINNGCF_009874195_09965
   Rhea 14081, 14082; KEGG R02340; MetaNetX MNXR99889

15. Tryptophan synthase (indole) (TRPS2), EC 4.2.1.122, 4.2.1.20
   Indole + L-Serine → H2O + L-Tryptophan  (cytosol)
   Genes: CLOINNGCF_009874195_09960
   Rhea 26434, 26435; KEGG R00674; MetaNetX MNXR104946

16. Chorismate mutase (CHORM), EC 5.4.99.5
   Chorismate → Prephenate  (cytosol)
   Genes: CLOINNGCF_009874195_04815 or CLOINNGCF_009874195_10310 or CLOINNGCF_009874195_14470
   Rhea 13897, 13898; KEGG R01715; MetaNetX MNXR96708

17. Prephenate dehydrogenase (PPND), EC 1.3.1.12
   NAD+ + Prephenate → 3-(4-Hydroxyphenyl)pyruvate + CO2 + NADH  (cytosol)
   Genes: CLOINNGCF_009874195_14445
   Rhea 13869, 13870; KEGG R01728; MetaNetX MNXR103121

18. Prephenate dehydratase (PPNDH), EC 4.2.1.51, 4.2.1.91
   H+ + Prephenate → CO2 + H2O + Phenylpyruvate  (cytosol)
   Genes: CLOINNGCF_009874195_14470
   Rhea 21648, 21649; KEGG R01373; MetaNetX MNXR126086